One subsystem of AGORA2 Clostridium sp ATCC BAA 442, a genome-scale metabolic model of Clostridium sp ATCC BAA 442, version 2.01: 13 reactions and 10 genes.

reaction | equation | compartment | EC | gene rule | PMID
DCMP Deaminase | dCMP + H2O + H+ ⇌ dUMP + Ammonium | cytosol | 3.5.4.12 | HMPREF0239_RS17230 | -
5-Nucleotidase (dUMP) | dUMP + H2O → Deoxyuridine + phosphate | cytosol | 3.1.3.5, 3.1.3.89 | HMPREF0239_RS13355 or HMPREF0239_RS19165 or HMPREF0239_RS22130 | -
Dihydropyrimidinase (5, 6-Dihydrouracil) | 5,6-dihydrouracil + H2O → N-carbamoyl-beta-alaninate + H+ | cytosol | 3.5.2.2 | HMPREF0239_RS05460 | -
Dihydropyrimidinase (Dihydrothymine) | 5,6-dihydrothymine + H2O → 3-Ureidoisobutyrate + H+ | cytosol | 3.5.2.2 | HMPREF0239_RS05460 | -
DUTP Diphosphatase | dUTP + H2O → dUMP + H+ + Diphosphate | cytosol | 3.6.1.-, 3.6.1.23, 3.6.1.9 | HMPREF0239_RS01585 | -
5-Nucleotidase (dCMP) | dCMP + H2O → Deoxycytidine + phosphate | cytosol | 3.1.3.5, 3.1.3.89 | HMPREF0239_RS22130 or HMPREF0239_RS19165 or HMPREF0239_RS13355 | -
Deoxycytidine Deaminase | Deoxycytidine + H2O + H+ → Deoxyuridine + Ammonium | cytosol | 3.5.4.5 | HMPREF0239_RS10455 or HMPREF0239_RS20705 | -
5-Nucleotidase (CMP) | CMP + H2O → Cytidine + phosphate | cytosol | 3.1.3.5, 3.1.3.91 | HMPREF0239_RS13355 or HMPREF0239_RS19165 or HMPREF0239_RS22130 | -
Cytidine Deaminase | Cytidine + H2O + H+ → Ammonium + Uridine | cytosol | 3.5.4.5 | HMPREF0239_RS20705 or HMPREF0239_RS10455 | -
Pyrimidine-Nucleoside Phosphorylase (Uracil) | phosphate + Uridine ⇌ alpha-D-Ribose 1-phosphate + uracil | cytosol | 2.4.2.2, 2.4.2.3 | HMPREF0239_RS11895 | -
5-Nucleotidase (dTMP) | dTMP + H2O → phosphate + Thymidine | cytosol | 3.1.3.35, 3.1.3.5, 3.1.3.89 | HMPREF0239_RS19165 or HMPREF0239_RS22130 or HMPREF0239_RS13355 | -
P1,P4-Bis(5-nucleosyl)-tetraphosphate nucleotidohydrolase | H2O + P1,P4-Bis(5-uridyl) tetraphosphate; UppppU ⇌ 2 H+ + UMP + UTP | cytosol | 3.6.1.17 | HMPREF0239_RS05740 | -
5-Nucleotidase (UMP) | H2O + UMP → phosphate + Uridine | cytosol | 3.1.3.5 | HMPREF0239_RS19165 or HMPREF0239_RS22130 or HMPREF0239_RS13355 | -

Genes: HMPREF0239_RS20705, HMPREF0239_RS10455, HMPREF0239_RS17230, HMPREF0239_RS05460, HMPREF0239_RS01585, HMPREF0239_RS13355, HMPREF0239_RS19165, HMPREF0239_RS22130, HMPREF0239_RS11895, HMPREF0239_RS05740

Subsystem: Pyrimidine catabolism